Integrated stress response (ISR) signaling pathway - Acinetobacter sp. AS23
KEGG pathway aasz04156
Organism: Acinetobacter sp. AS23 (Prokaryotes > Bacteria > other Gammaproteobacteria > Acinetobacter)
Genes are placed on KEGG's reference pathway by orthology. The organism may not use every step.
Only part of this genome's gene assignments is listed here.
Class: Cellular Processes > Cell growth and death

Genes
- dnaK (K6I41_18910): molecular chaperone DnaK [K04043]
- groL (K6I41_04120): chaperonin GroEL [K04077; EC 5.6.1.7]
